Prevotella_pallens_ATCC_700821 (opencobra/cobratoolbox): Glyoxylate and dicarboxylate metabolism
Organism: Prevotella pallens ATCC 700821
4 reactions and 6 genes.

reaction | equation | compartment | EC | gene rule | PMID
Glycoaldehyde:CO2 ligase | CO2 + glycolaldehyde -> H+ + 3-hydroxypyruvate | cytosol | - | g.28900.CDS.2597 | -
glycerate kinase | ATP + D-glycerate -> H+ + ADP + D-Glycerate 2-phosphate | cytosol | 2.7.1.165, 2.7.1.31 | g.28900.CDS.298 | -
Phosphoglycolate phosphatase | H2O + 2-phosphonatoglycolate(3-) -> phosphate + glycolate | cytosol | 3.1.3.18 | g.28900.CDS.2313 or g.28900.CDS.1070 | -
L(+)-tartrate dehydratase | L-tartrate -> H2O + Oxaloacetate | cytosol | 4.2.1.32 | g.28900.CDS.2525 or g.28900.CDS.2305 | -